Pathway: Tyrosine metabolism - Moraxella sp. DOX410
KEGG pathway mow00350
Organism: Moraxella sp. DOX410 (Prokaryotes > Bacteria > other Gammaproteobacteria > Moraxella)
Genes are placed on KEGG's reference pathway by orthology. The organism may not use every step.
Only part of this genome's gene assignments is listed here.
Class: Metabolism > Amino acid metabolism

[Reactions]
L-Tyrosine <=> 3-(4-Hydroxyphenyl)pyruvate. L-Tyrosine + 2-Oxoglutarate <=> 3-(4-Hydroxyphenyl)pyruvate + L-Glutamate (R00734, EC 2.6.1.9). Catalysed by histidinol-phosphate aminotransferase: hisC (RNZ41_03040), hisC (RNZ41_05490).
3,4-Dihydroxyphenylethyleneglycol <=> 3,4-Dihydroxymandelaldehyde. 3,4-Dihydroxyphenylethyleneglycol + NAD+ <=> 3,4-Dihydroxymandelaldehyde + NADH + H+ (R04880, EC 1.1.1.1). Catalysed by S-(hydroxymethyl)glutathione dehydrogenase / alcohol dehydrogenase: RNZ41_00875.
